AGORA2 Salmonella enterica subsp enterica serovar Enteritidis str CDC 2010K 1725: Vitamin B6 metabolism
Organism: Salmonella enterica subsp enterica serovar Enteritidis str CDC 2010K 1725
13 reactions and 13 genes.

reaction | equation | compartment | EC | gene rule | PMID
pyridoxine 5-phosphate synthase | 3-Amino-2-oxopropyl phosphate + 1-deoxy-D-xylulose 5-phosphate => 2 H2O + H+ + Pyridoxine 5-phosphate + phosphate | cytosol | 2.6.99.2 | 886726.3.537.peg | -
Pyridoxine 5-Phosphate Oxidase | O2 + Pyridoxine 5-phosphate => Hydrogen peroxide + Pyridoxal 5-phosphate | cytosol | 1.4.3.5 | 886726.3.2507.peg | -
Pyridoxal 5-Phosphate Phosphatase | H2O + Pyridoxal 5-phosphate => phosphate + Pyridoxal | cytosol | 3.1.3.74 | 886726.3.295_16.peg or 886726.3.497_16.peg | -
Pyridoxal Kinase | ATP + Pyridoxal => ADP + H+ + Pyridoxal 5-phosphate | cytosol | 2.7.1.35 | 886726.3.2505_11.peg or 886726.3.3700_11.peg | -
pyridoxine 5-phosphate oxidase (anaerboic | NAD+ + Pyridoxine 5-phosphate => H+ + NADH + Pyridoxal 5-phosphate | cytosol | 1.4.3.5 | - | -
Erythronate 4-phosphate (4per) dehydrogenase | 4-Phospho-D-erythronate + NAD+ <=> H+ + NADH + 2-Oxo-3-hydroxy-4-phosphobutanoate | cytosol | 1.1.1.290 | 886726.3.3769_3.peg | -
O-Phospho-4-hydroxy-L-threonine:2-oxoglutarate aminotransferase | L-glutamate + 2-Oxo-3-hydroxy-4-phosphobutanoate <=> 2-Oxoglutarate + O-Phospho-4-hydroxy-L-threonine | cytosol | 2.6.1.52 | 886726.3.1736.peg | -
4-Hydroxy-L-threonine synthase | H2O + O-Phospho-4-hydroxy-L-threonine => 4-Hydroxy-L-threonine + phosphate | cytosol | 4.2.3.1 | SEEE1725_RS31595 | -
NAD-dependent threonine 4-phosphate dehydrogenase | NAD+ + O-Phospho-4-hydroxy-L-threonine <=> 2-Amino-3-oxo-4-phosphonooxybutyrate + H+ + NADH | cytosol | 1.1.1.262 | 886726.3.3411_6.peg | -
Pyridoxine biosynthesis glutamine amidotransferase | Glyceraldehyde 3-phosphate + L-glutamine + D-ribulose 5-phosphate(2-) => L-glutamate + 3 H2O + H+ + phosphate + Pyridoxal 5-phosphate | cytosol | 2.4.2.- | - | -
Pyridoxamine Kinase | ATP + Pyridoxamine => ADP + H+ + Pyridoxamine 5-phosphate | cytosol | 2.7.1.35 | SEEE1725_RS41270 or SEEE1725_RS35645 | -
Pyridoxamine 5-Phosphate Oxidase | H2O + O2 + Pyridoxamine 5-phosphate => Hydrogen peroxide + Ammonium + Pyridoxal 5-phosphate | cytosol | 1.4.3.5 | SEEE1725_RS35655 | -
Pyridoxine Kinase | ATP + Pyridoxine => ADP + H+ + Pyridoxine 5-phosphate | cytosol | 2.7.1.35 | SEEE1725_RS35645 or SEEE1725_RS41270 | -

Genes: SEEE1725_RS31595, 886726.3.1736.peg, 886726.3.2507.peg, 886726.3.537.peg, 886726.3.3769_3.peg, 886726.3.3411_6.peg, SEEE1725_RS35655, SEEE1725_RS41270, SEEE1725_RS35645, 886726.3.2505_11.peg, 886726.3.3700_11.peg, 886726.3.295_16.peg, 886726.3.497_16.peg